A KEGG organism pathway
Organism: Aggregatimonas sangjinii (Prokaryotes > Bacteria > Bacteroidota > Aggregatimonas) (part 5 of 7)
Projected from a reference pathway through KEGG orthologs, so not all of it need apply to this organism.

[Reaction sequence 72 (genes listed for only part of it)]
Step 3: O-Phospho-L-serine <=> L-Serine. Reaction R00582. No gene is listed for this step.

[Reaction sequence 73]
Step 1: L-Glutamate <=> gamma-L-Glutamyl-L-cysteine. ATP + L-Glutamate + L-Cysteine <=> ADP + Orthophosphate + gamma-L-Glutamyl-L-cysteine (R00894, EC 6.3.2.2). Catalysed by glutamate---cysteine ligase / carboxylate-amine ligase: FGM00_18435.
Step 2: gamma-L-Glutamyl-L-cysteine <=> Glutathione. ATP + gamma-L-Glutamyl-L-cysteine + Glycine <=> ADP + Orthophosphate + Glutathione (R00497, EC 6.3.2.3). Catalysed by glutathione synthase: FGM00_07690, gshB (FGM00_07705).

[Reaction sequence 74]
Step 1: Nitrate <=> Nitrite. Nitrite + H2O + 2 Oxidized ferredoxin <=> Nitrate + 2 Reduced ferredoxin (R00791, EC 1.7.7.2). Catalysed by ferredoxin-nitrate reductase: FGM00_16985.
Step 2: Nitrite <=> Ammonia. Ammonia + 3 NAD+ + 2 H2O <=> Nitrite + 3 NADH + 3 H+ (R00787, EC 1.7.1.15). Catalysed by nitrite reductase (NADH) large subunit: nirB (FGM00_16945); nitrite reductase (NADH) small subunit: nirD (FGM00_16940).

[Reaction sequence 75 (genes listed for only part of it)]
Step 1: Lycopene <=> delta-Carotene. Reaction R06963. No gene is listed for this step.
Step 2: delta-Carotene <=> alpha-Carotene (R06962, EC 5.5.1.19). Catalysed by lycopene beta-cyclase: FGM00_16725.
Step 3: alpha-Carotene <=> Zeinoxanthin. alpha-Carotene + 2 Reduced ferredoxin + H+ + Oxygen <=> Zeinoxanthin + 2 Oxidized ferredoxin + H2O (R07530, EC 1.14.15.24). Catalysed by beta-carotene 3-hydroxylase: FGM00_11470.
Step 4: Zeinoxanthin <=> Lutein. Reaction R07531. No gene is listed for this step.

[Further reactions]
* OPC8-CoA <=> trans-2-Enoyl-OPC8-CoA. OPC8-CoA + FAD <=> trans-2-Enoyl-OPC8-CoA + FADH2 (R07888, EC 1.3.3.6). Catalysed by acyl-CoA oxidase: FGM00_14285.
* 3-Oxo-OPC8-CoA <=> OPC6-CoA. OPC6-CoA + Acetyl-CoA <=> CoA + 3-Oxo-OPC8-CoA (R07891, EC 2.3.1.16). Catalysed by acetyl-CoA acyltransferase: FGM00_09825.
* OPC6-CoA <=> trans-2-Enoyl-OPC6-CoA. OPC6-CoA + FAD <=> trans-2-Enoyl-OPC6-CoA + FADH2 (R07892, EC 1.3.3.6). Catalysed by acyl-CoA oxidase: FGM00_14285.
* 3-Oxo-OPC6-CoA <=> OPC4-CoA. OPC4-CoA + Acetyl-CoA <=> CoA + 3-Oxo-OPC6-CoA (R07895, EC 2.3.1.16). Catalysed by acetyl-CoA acyltransferase: FGM00_09825.
* OPC4-CoA <=> trans-2-Enoyl-OPC4-CoA. OPC4-CoA + FAD <=> trans-2-Enoyl-OPC4-CoA + FADH2 (R07896, EC 1.3.3.6). Catalysed by acyl-CoA oxidase: FGM00_14285.
* 3-Oxo-OPC4-CoA <=> (+)-7-Isojasmonic acid CoA. (+)-7-Isojasmonic acid CoA + Acetyl-CoA <=> CoA + 3-Oxo-OPC4-CoA (R07899, EC 2.3.1.16). Catalysed by acetyl-CoA acyltransferase: FGM00_09825.
* (2S)-Ethylmalonyl-CoA <=> (2R)-Ethylmalonyl-CoA (R09979, EC 5.1.99.1). Catalysed by methylmalonyl-CoA/ethylmalonyl-CoA epimerase: mce.
* 2-Oxoglutarate <=> L-Glutamate. L-Glutamate + NADP+ + H2O <=> 2-Oxoglutarate + Ammonia + NADPH + H+ (R00248, EC 1.4.1.13, 1.4.1.4). Catalysed by glutamate dehydrogenase (NADP+): FGM00_19075; glutamate synthase (NADPH) large chain: gltB (FGM00_01740); glutamate synthase (NADPH) small chain: FGM00_01735.
* D-Erythrose 4-phosphate + Glycerone phosphate <=> Sedoheptulose 1,7-bisphosphate. Sedoheptulose 1,7-bisphosphate <=> Glycerone phosphate + D-Erythrose 4-phosphate (R01829, EC 4.1.2.13). Catalysed by fructose-bisphosphate aldolase, class II: fbaA.
* (5S,6S)-6-Amino-5-hydroxycyclohexa-1,3-diene-1-carboxylate <=> (1R,6S)-6-Amino-5-oxocyclohex-2-ene-1-carboxylate (R09707, EC 5.3.3.17). Catalysed by trans-2,3-dihydro-3-hydroxyanthranilate isomerase: FGM00_16185.
* 5-Oxopentanoate <=> Glutarate. 5-Oxopentanoate + NAD+ + H2O <=> Glutarate + NADH + H+ (R02401, EC 1.2.1.20). Catalysed by succinate-semialdehyde dehydrogenase / glutarate-semialdehyde dehydrogenase: FGM00_04815, FGM00_11685, FGM00_18340.
* Glutaryl-CoA <=> Crotonoyl-CoA. Glutaryl-CoA + Electron-transferring flavoprotein <=> Crotonoyl-CoA + Reduced electron-transferring flavoprotein + CO2 (R02488, EC 1.3.8.6). Catalysed by glutaryl-CoA dehydrogenase: FGM00_15005.
* L-Lysine <=> D-Lysine (R00460, EC 5.1.1.10). Catalysed by amino-acid racemase: FGM00_03205.
* L-2-Aminoadipate 6-semialdehyde <=> L-2-Aminoadipate (R13037). Catalysed by L-aminoadipate-semialdehyde dehydrogenase: FGM00_18905.
* D-Glycerate <=> 2-Phospho-D-glycerate. D-Glycerate + ATP <=> 2-Phospho-D-glycerate + ADP (R08572, EC 2.7.1.165). Catalysed by glycerate 2-kinase: FGM00_09315.
* Uridine <=> alpha-D-Ribose 1-phosphate. Uridine + Orthophosphate <=> Uracil + alpha-D-Ribose 1-phosphate (R01876, EC 2.4.2.3). Catalysed by uridine phosphorylase: FGM00_07650.
* Thiamin monophosphate <=> Thiamin diphosphate. ATP + Thiamin monophosphate <=> ADP + Thiamin diphosphate (R00617, EC 2.7.4.16). Catalysed by thiamine-monophosphate kinase: thiL (FGM00_17195).
* 2-Methoxy-6-all-trans-polyprenyl-1,4-benzoquinol <=> 5-Methoxy-2-methyl-3-(all-trans-polyprenyl)benzene-1,4-diol. S-Adenosyl-L-methionine + 2-Methoxy-6-all-trans-polyprenyl-1,4-benzoquinol <=> S-Adenosyl-L-homocysteine + 5-Methoxy-2-methyl-3-(all-trans-polyprenyl)benzene-1,4-diol (R09737, EC 2.1.1.201). Catalysed by demethylmenaquinone methyltransferase / 2-methoxy-6-polyprenyl-1,4-benzoquinol methylase: ubiE.
* beta-D-Glucuronoside <=> D-Glucuronate. H2O + beta-D-Glucuronoside <=> D-Glucuronate + Alcohol (R01478, EC 3.2.1.31). Catalysed by beta-glucuronidase: FGM00_04945, FGM00_12990.
* D-Xylulose <=> D-Xylulose 5-phosphate. ATP + D-Xylulose <=> ADP + D-Xylulose 5-phosphate (R01639, EC 2.7.1.17). Catalysed by xylulokinase: FGM00_00300.
* Cob(II)yrinate a,c diamide <=> Adenosyl cobyrinate a,c diamide. 2 ATP + 2 Cob(II)yrinate a,c diamide + [Reduced NADPH---hemoprotein reductase] <=> 2 Triphosphate + 2 Adenosyl cobyrinate a,c diamide + [Oxidized NADPH---hemoprotein reductase] (R12184, EC 2.5.1.17). Catalysed by cob(I)alamin adenosyltransferase: FGM00_11620.
* (GlcA)2 (GlcNAc)1 (S)1 <=> (GlcA)1 (GlcNAc)1 (S)1. G13040 + H2O <=> G09660 + D-Glucuronate (R07818, EC 3.2.1.31). Catalysed by beta-glucuronidase: FGM00_04945, FGM00_12990.
* Phenylacetic acid <=> Phenylacetyl-CoA. ATP + Phenylacetic acid + CoA <=> AMP + Diphosphate + Phenylacetyl-CoA (R02539, EC 6.2.1.30). Catalysed by phenylacetate-CoA ligase: FGM00_15755.
* Phenylacetyl-CoA <=> 2-(1,2-Epoxy-1,2-dihydrophenyl)acetyl-CoA. Phenylacetyl-CoA + Oxygen + NADPH + H+ <=> 2-(1,2-Epoxy-1,2-dihydrophenyl)acetyl-CoA + H2O + NADP+ (R09838, EC 1.14.13.149). Catalysed by ring-1,2-phenylacetyl-CoA epoxidase subunit PaaE: FGM00_17570.
* (3S)-3-Hydroxyadipyl-CoA <=> 3-Oxoadipyl-CoA. (3S)-3-Hydroxyadipyl-CoA + NAD+ <=> 3-Oxoadipyl-CoA + NADH + H+ (R06941, EC 1.1.1.157). Catalysed by 3-hydroxybutyryl-CoA dehydrogenase: FGM00_09025.
* 3-Oxoadipyl-CoA <=> Succinyl-CoA. Succinyl-CoA + Acetyl-CoA <=> CoA + 3-Oxoadipyl-CoA (R00829, EC 2.3.1.16). Catalysed by acetyl-CoA acyltransferase: FGM00_09825.
* Coproporphyrin III <=> Fe-coproporphyrin III. Fe-coproporphyrin III + 2 H+ <=> Coproporphyrin III + Fe2+ (R11329, EC 4.99.1.9). Catalysed by protoporphyrin/coproporphyrin ferrochelatase: FGM00_15995.
* (Z)-But-2-ene-1,2,3-tricarboxylate <=> (2S,3R)-3-Hydroxybutane-1,2,3-tricarboxylate. (2S,3R)-3-Hydroxybutane-1,2,3-tricarboxylate <=> (Z)-But-2-ene-1,2,3-tricarboxylate + H2O (R04425, EC 4.2.1.99). Catalysed by aconitate hydratase A / 2-methylisocitrate dehydratase: FGM00_11480.
* D-Glyceraldehyde 3-phosphate + Pyruvate <=> 1-Deoxy-D-xylulose 5-phosphate. Pyruvate + D-Glyceraldehyde 3-phosphate <=> 1-Deoxy-D-xylulose 5-phosphate + CO2 (R05636, EC 2.2.1.7). Catalysed by 1-deoxy-D-xylulose-5-phosphate synthase: FGM00_16505.
* Oxaloacetate <=> L-Aspartate. L-Aspartate + 2-Oxoglutarate <=> Oxaloacetate + L-Glutamate (R00355, EC 2.6.1.1). Catalysed by aspartate aminotransferase: FGM00_02895, FGM00_03165.
* (6Z,9Z,12Z,15Z,18Z,21Z)-Tetracosahexaenoyl-CoA => (2E,6Z,9Z,12Z,15Z,18Z,21Z)-Tetracosaheptaenoyl-CoA. (6Z,9Z,12Z,15Z,18Z,21Z)-Tetracosahexaenoyl-CoA + Oxygen <=> (2E,6Z,9Z,12Z,15Z,18Z,21Z)-Tetracosaheptaenoyl-CoA + Hydrogen peroxide (R07934, EC 1.3.3.6). Catalysed by acyl-CoA oxidase: FGM00_14285.
* (6Z,9Z,12Z,15Z,18Z)-Tetracosapentaenoyl-CoA => (2E,6Z,9Z,12Z,15Z,18Z)-Tetracosahexaenoyl-CoA. (6Z,9Z,12Z,15Z,18Z)-Tetracosapentaenoyl-CoA + Oxygen <=> (2E,6Z,9Z,12Z,15Z,18Z)-Tetracosahexaenoyl-CoA + Hydrogen peroxide (R07950, EC 1.3.3.6). Catalysed by acyl-CoA oxidase: FGM00_14285.
* Anthraniloyl-CoA <=> 2-Methylquinolin-4-ol. Anthraniloyl-CoA + 2 Malonyl-CoA <=> 2-Methylquinolin-4-ol + 3 CO2 + 3 CoA (R12049, EC 2.3.1.-). Catalysed by acyl carrier protein: FGM00_07575, FGM00_13170, FGM00_15620, FGM00_15690, FGM00_18725.
* Indoleglycerol phosphate <=> Indole. Indoleglycerol phosphate <=> Indole + D-Glyceraldehyde 3-phosphate (R02340, EC 4.2.1.20). Catalysed by tryptophan synthase alpha chain: FGM00_03405; tryptophan synthase beta chain: trpB; tryptophan synthase beta chain: FGM00_16360.
* Acetate <=> Acetyl-CoA. ATP + Acetate + CoA <=> AMP + Diphosphate + Acetyl-CoA (R00235, EC 6.2.1.1). Catalysed by acetyl-CoA synthetase: acs (FGM00_05695).
* L-Gulonate <=> L-Gulono-1,4-lactone. L-Gulono-1,4-lactone + H2O <=> L-Gulonate (R02933, EC 3.1.1.17). Catalysed by gluconolactonase: FGM00_04275.
* 2-Amino-3-carboxymuconate semialdehyde <=> 2-Aminomuconate semialdehyde. 2-Amino-3-carboxymuconate semialdehyde <=> 2-Aminomuconate semialdehyde + CO2 (R04323, EC 4.1.1.45). Catalysed by aminocarboxymuconate-semialdehyde decarboxylase: FGM00_08015.
* 5,10-Methylenetetrahydrofolate <=> 5-Methyltetrahydrofolate. 5-Methyltetrahydrofolate + NAD+ <=> 5,10-Methylenetetrahydrofolate + NADH + H+ (R07168, EC 1.5.1.54). Catalysed by methylenetetrahydrofolate reductase (NADH): metF (FGM00_02315).
* 2-Oxo-3-hydroxy-4-phosphobutanoate <=> O-Phospho-4-hydroxy-L-threonine. O-Phospho-4-hydroxy-L-threonine + 2-Oxoglutarate <=> 2-Oxo-3-hydroxy-4-phosphobutanoate + L-Glutamate (R05085, EC 2.6.1.52). Catalysed by phosphoserine aminotransferase: serC.
* 3-Amino-2-oxopropyl phosphate <=> Pyridoxine phosphate. 3-Amino-2-oxopropyl phosphate + 1-Deoxy-D-xylulose 5-phosphate <=> Pyridoxine phosphate + Orthophosphate + 2 H2O (R05838, EC 2.6.99.2). Catalysed by pyridoxine 5-phosphate synthase: FGM00_13785.
* Pyridoxine phosphate <=> Pyridoxal phosphate. Pyridoxine phosphate + Oxygen <=> Hydrogen peroxide + Pyridoxal phosphate (R00278, EC 1.4.3.5). Catalysed by pyridoxamine 5'-phosphate oxidase: pdxH (FGM00_01490), FGM00_03930, pdxH (FGM00_04400).
* D-Glyceraldehyde 3-phosphate <=> 3-Phospho-D-glycerate. D-Glyceraldehyde 3-phosphate + NADP+ + H2O <=> 3-Phospho-D-glycerate + NADPH + H+ (R01058, EC 1.2.1.9). Catalysed by glyceraldehyde-3-phosphate dehydrogenase (NADP+): FGM00_06960.
* IMP <=> Inosine. IMP + H2O <=> Inosine + Orthophosphate (R01126, EC 3.1.3.5). Catalysed by 5'-nucleotidase: FGM00_09130; 5'/3'-nucleotidase: surE.
* AMP <=> Adenosine. AMP + H2O <=> Adenosine + Orthophosphate (R00183, EC 3.1.3.5). Catalysed by 5'-nucleotidase: FGM00_09130; 5'/3'-nucleotidase: surE.
* Inosine <=> Hypoxanthine. Inosine + Orthophosphate <=> Hypoxanthine + alpha-D-Ribose 1-phosphate (R01863, EC 2.4.2.1). Catalysed by purine-nucleoside phosphorylase: FGM00_00650.
* Thiamin monophosphate <=> Thiamine. Thiamin monophosphate + H2O <=> Thiamine + Orthophosphate (R02135, EC 3.1.3.100). Catalysed by ribosome biogenesis GTPase / thiamine phosphate phosphatase: rsgA (FGM00_02380).
* 3-Ureidopropionate <=> beta-Alanine. 3-Ureidopropionate + H2O <=> beta-Alanine + CO2 + Ammonia (R00905, EC 3.5.1.6). Catalysed by beta-ureidopropionase / N-carbamoyl-L-amino-acid hydrolase: FGM00_15790.
* (R)-3-Ureidoisobutyrate <=> (R)-3-Amino-2-methylpropanoate. (R)-3-Ureidoisobutyrate + H2O <=> (R)-3-Amino-2-methylpropanoate + CO2 + Ammonia (R04666, EC 3.5.1.6). Catalysed by beta-ureidopropionase / N-carbamoyl-L-amino-acid hydrolase: FGM00_15790.
* ADP-glucose <=> Amylose. ADP-glucose + Amylose <=> ADP + Amylose (R02421, EC 2.4.1.21). Catalysed by starch synthase: FGM00_13310, FGM00_19290.
* Amylose <=> Starch (R02110, EC 2.4.1.18). Catalysed by 1,4-alpha-glucan branching enzyme: glgB (FGM00_04310).
* (Gal)1 (GlcNAc)2 (S)1 <=> (Gal)1 (GlcNAc)1 (S)1. G13074 + H2O <=> G01391 + N-Acetyl-D-glucosamine (R07809, EC 3.2.1.52). Catalysed by hexosaminidase: FGM00_04245.
* (Gal)1 (GlcNAc)2 (S)2 <=> (Gal)1 (GlcNAc)1 (S)1. G13073 + H2O <=> G01391 + N-Acetyl-D-glucosamine 6-sulfate (R07810, EC 3.2.1.52). Catalysed by hexosaminidase: FGM00_04245.
* 7,8-Dihydroneopterin 3'-triphosphate <=> 6-Pyruvoyltetrahydropterin. 7,8-Dihydroneopterin 3'-triphosphate <=> 6-Pyruvoyltetrahydropterin + Triphosphate (R04286, EC 4.2.3.12). Catalysed by 6-pyruvoyltetrahydropterin/6-carboxytetrahydropterin synthase: FGM00_03640, FGM00_18620.
* L-Serine <=> O-Acetyl-L-serine. L-Serine + Acetyl-CoA <=> O-Acetyl-L-serine + CoA (R00586, EC 2.3.1.30). Catalysed by serine O-acetyltransferase: FGM00_08195, FGM00_16615.
* Ammonia <=> L-Glutamine. ATP + L-Glutamate + Ammonia <=> ADP + Orthophosphate + L-Glutamine (R00253, EC 6.3.1.2). Catalysed by glutamine synthetase: FGM00_12355, FGM00_12360.
* (2R)-3-Sulfolactate <=> 3-Sulfopyruvate. (2R)-3-Sulfolactate + NAD+ <=> 3-Sulfopyruvate + NADH + H+ (R07136, EC 1.1.1.37). Catalysed by malate dehydrogenase: mdh.
* N-Acetylornithine <=> L-Ornithine. N-Acetylornithine + H2O <=> Acetate + L-Ornithine (R00669, EC 3.5.1.16). Catalysed by acetylornithine deacetylase: FGM00_00465.
* Propanoyl-CoA <=> Propenoyl-CoA. Propanoyl-CoA + Oxygen <=> Propenoyl-CoA + Hydrogen peroxide (R12356, EC 1.3.3.6). Catalysed by acyl-CoA oxidase: FGM00_14285.
* 3-Dehydrosphinganine <=> Sphinganine. Sphinganine + NADP+ <=> 3-Dehydrosphinganine + NADPH + H+ (R02978, EC 1.1.1.102). Catalysed by 3-dehydrosphinganine reductase: FGM00_08895.
* D-Galacturonate <=> D-Tagaturonate (R01983, EC 5.3.1.12). Catalysed by glucuronate isomerase: uxaC.
* 4'-Dephosphorylated 1-PEtN-KDO-lipid A <=> H. pylori KDO-lipid A. 4'-Dephosphorylated 1-PEtN-KDO-lipid A + H2O <=> H. pylori KDO-lipid A + (R)-3-(Tetradecanoyloxy)hexadecanoic acid (R12204, EC 3.1.1.-). Catalysed by lipid A 3-O-deacylase: FGM00_11140, FGM00_11935.
* L-Serine <=> Pyruvate. L-Serine <=> Pyruvate + Ammonia (R00220, EC 4.3.1.17). Catalysed by L-serine dehydratase: FGM00_08790.
* 8-Amino-7-(carboxyamino)nonanoate <=> Dethiobiotin. 8-Amino-7-(carboxyamino)nonanoate + ATP <=> Dethiobiotin + ADP + Orthophosphate (R12934, EC 6.3.3.3). Catalysed by dethiobiotin synthetase: bioD.
* L-Histidine <=> Hercynine. L-Histidine + 3 S-Adenosyl-L-methionine + H+ <=> Hercynine + 3 S-Adenosyl-L-homocysteine (R01169, EC 2.1.1.44). Catalysed by L-histidine Nalpha-methyltransferase: egtD (FGM00_01985).
* Agmatine <=> Putrescine. Agmatine + H2O <=> Putrescine + Urea (R01157, EC 3.5.3.11). Catalysed by agmatinase: speB (FGM00_08785).
* L-Tyrosine <=> 3,4-Dihydroxy-L-phenylalanine. L-Tyrosine + Oxygen <=> 3,4-Dihydroxy-L-phenylalanine + H2O (R00731, EC 1.14.18.1). Catalysed by tyrosinase: FGM00_04895.
* (S)-Malate <=> Pyruvate + CO2. (S)-Malate + NADP+ <=> Pyruvate + CO2 + NADPH + H+ (R00216, EC 1.1.1.40). Catalysed by malate dehydrogenase (oxaloacetate-decarboxylating)(NADP+): FGM00_14195.
* 1-Acyl-sn-glycerol 3-phosphate <=> Phosphatidate. Phosphatidate + CoA <=> 1-Acyl-sn-glycerol 3-phosphate + Acyl-CoA (R02241, EC 2.3.1.51). Catalysed by 1-acyl-sn-glycerol-3-phosphate acyltransferase: FGM00_16105, FGM00_17410.
* Canthaxanthin <=> Phoenicoxanthin. Canthaxanthin + 2 Reduced ferredoxin + H+ + Oxygen <=> Phoenicoxanthin + 2 Oxidized ferredoxin + H2O (R07568, EC 1.14.15.24). Catalysed by beta-carotene 3-hydroxylase: FGM00_11470.
* Phoenicoxanthin <=> Astaxanthin. Phoenicoxanthin + 2 Reduced ferredoxin + H+ + Oxygen <=> Astaxanthin + 2 Oxidized ferredoxin + H2O (R07572, EC 1.14.15.24). Catalysed by beta-carotene 3-hydroxylase: FGM00_11470.
* 1,6-Anhydro-N-acetyl-beta-muramate <=> N-Acetylmuramic acid 6-phosphate. ATP + 1,6-Anhydro-N-acetyl-beta-muramate + H2O <=> ADP + N-Acetylmuramic acid 6-phosphate (R12755, EC 2.7.1.170). Catalysed by anhydro-N-acetylmuramic acid kinase: FGM00_05710.
* Prephenate <=> 3-(4-Hydroxyphenyl)pyruvate. Prephenate + NAD+ <=> 3-(4-Hydroxyphenyl)pyruvate + CO2 + NADH + H+ (R01728, EC 1.3.1.12). Catalysed by prephenate dehydrogenase: FGM00_02370.
* Succinate semialdehyde <=> Succinate. Succinate semialdehyde + NAD+ + H2O <=> Succinate + NADH + H+ (R00713, EC 1.2.1.16). Catalysed by succinate-semialdehyde dehydrogenase / glutarate-semialdehyde dehydrogenase: FGM00_04815, FGM00_11685, FGM00_18340.
* Succinate semialdehyde <=> Succinate. Succinate semialdehyde + NADP+ + H2O <=> Succinate + NADPH + H+ (R00714, EC 1.2.1.16, 1.2.1.79). Catalysed by succinate-semialdehyde dehydrogenase / glutarate-semialdehyde dehydrogenase: FGM00_04815, FGM00_11685, FGM00_18340.
* alpha-D-Glucose 6-phosphate <=> D-Glucose 1-phosphate. D-Glucose 1-phosphate <=> alpha-D-Glucose 6-phosphate (R00959, EC 5.4.2.2). Catalysed by phosphoglucomutase: FGM00_09665.
* L-Ornithine <=> D-Ornithine (R00672, EC 5.1.1.10). Catalysed by amino-acid racemase: FGM00_03205.
* L-Arogenate <=> L-Phenylalanine. L-Arogenate <=> L-Phenylalanine + H2O + CO2 (R00691, EC 4.2.1.51). Catalysed by prephenate dehydratase: FGM00_02360.
* L-Glutamate 5-semialdehyde <=> L-Glutamate. L-Glutamate 5-semialdehyde + NADP+ + H2O <=> L-Glutamate + NADPH + H+ (R13148, EC 1.2.1.88). Catalysed by 1-pyrroline-5-carboxylate dehydrogenase: pruA (FGM00_02925).
* D-Glucose 1-phosphate <=> D-Glucose 6-phosphate (R08639, EC 5.4.2.2). Catalysed by phosphoglucomutase: FGM00_09665.
* Hexadecanoic acid <=> Palmitoyl-CoA. ATP + Hexadecanoic acid + CoA <=> AMP + Palmitoyl-CoA + Diphosphate (R01280, EC 6.2.1.3). Catalysed by long-chain-fatty-acid---CoA ligase: FGM00_08400, FGM00_09780, FGM00_12390.
* D-Ribose 5-phosphate <=> 5-Phospho-alpha-D-ribose 1-diphosphate. ATP + D-Ribose 5-phosphate <=> AMP + 5-Phospho-alpha-D-ribose 1-diphosphate (R01049, EC 2.7.6.1). Catalysed by ribose-phosphate pyrophosphokinase: FGM00_15145.
* 2-Oxoadipate <=> Glutaryl-CoA. 2-Oxoadipate + CoA + NAD+ <=> Glutaryl-CoA + CO2 + NADH + H+ (R01933, EC 1.2.1.-). Catalysed by dihydrolipoyl dehydrogenase: lpdA; 2-oxoglutarate dehydrogenase E2 component (dihydrolipoamide succinyltransferase): FGM00_03775, odhB.
* Malonyl-[acyl-carrier protein] + Hexadecanoyl-[acp] <=> 3-Oxostearoyl-[acp]. Hexadecanoyl-[acp] + Malonyl-[acyl-carrier protein] <=> 3-Oxostearoyl-[acp] + Acyl-carrier protein + CO2 (R07762, EC 2.3.1.179, 2.3.1.41). Catalysed by 3-oxoacyl-[acyl-carrier-protein] synthase I: FGM00_07580, FGM00_15615, FGM00_15675, FGM00_15695; 3-oxoacyl-[acyl-carrier-protein] synthase II: FGM00_13175, fabF.
* 3-Oxostearoyl-[acp] <=> (3R)-3-Hydroxyoctadecanoyl-[acyl-carrier protein]. 3-Oxostearoyl-[acp] + NADPH + H+ <=> (3R)-3-Hydroxyoctadecanoyl-[acyl-carrier protein] + NADP+ (R07763, EC 1.1.1.100). Catalysed by 3-oxoacyl-[acyl-carrier protein] reductase: fabG, FGM00_07285, FGM00_07325, FGM00_07515, FGM00_12400, FGM00_13920.
* (3R)-3-Hydroxyoctadecanoyl-[acyl-carrier protein] <=> (2E)-Octadecenoyl-[acp]. (3R)-3-Hydroxyoctadecanoyl-[acyl-carrier protein] <=> (2E)-Octadecenoyl-[acp] + H2O (R07764, EC 2.3.1.-, 4.2.1.-). Catalysed by 3-hydroxyacyl-[acyl-carrier-protein] dehydratase: FGM00_07585, FGM00_15720.
* (2E)-Octadecenoyl-[acp] <=> Octadecanoyl-[acyl-carrier protein]. (2E)-Octadecenoyl-[acp] + NADH + H+ <=> Octadecanoyl-[acyl-carrier protein] + NAD+ (R07765, EC 1.3.1.9). Catalysed by enoyl-[acyl-carrier protein] reductase I: FGM00_09085; enoyl-[acyl-carrier protein] reductase II: FGM00_03895.
* Links beta-Carotene and Zeaxanthin. beta-Carotene + 4 Reduced ferredoxin + 2 H+ + 2 Oxygen <=> Zeaxanthin + 4 Oxidized ferredoxin + 2 H2O (R09747, EC 1.14.15.24). Catalysed by beta-carotene 3-hydroxylase: FGM00_11470.
* Acyl-carrier protein <=> Pantetheine 4'-phosphate. Acyl-carrier protein + H2O <=> Pantetheine 4'-phosphate + Apo-[acyl-carrier protein] (R01623, EC 3.1.4.14). Catalysed by acyl carrier protein phosphodiesterase: FGM00_07755.
* Hexadecanoyl-[acp] <=> Hexadecenoyl-[acyl-carrier protein]. Hexadecanoyl-[acp] + 2 Reduced ferredoxin + Oxygen + 2 H+ <=> Hexadecenoyl-[acyl-carrier protein] + 2 Oxidized ferredoxin + 2 H2O (R08161, EC 1.14.19.2). Catalysed by acyl-[acyl-carrier protein] desaturase: FGM00_18890.
* Acetoacetyl-CoA <=> Acetoacetate. Succinyl-CoA + Acetoacetate <=> Succinate + Acetoacetyl-CoA (R00410, EC 2.8.3.5). Catalysed by 3-oxoacid CoA-transferase subunit A: FGM00_13980; 3-oxoacid CoA-transferase subunit B: FGM00_13985.
* Acetoacetyl-CoA <=> (S)-3-Hydroxybutanoyl-CoA. (S)-3-Hydroxybutanoyl-CoA + NADP+ <=> Acetoacetyl-CoA + NADPH + H+ (R01976, EC 1.1.1.157). Catalysed by 3-hydroxybutyryl-CoA dehydrogenase: FGM00_09025.
* Propanoyl-CoA <=> Propanoyl phosphate. Propanoyl-CoA + Orthophosphate <=> Propanoyl phosphate + CoA (R00921, EC 2.3.1.8). Catalysed by phosphate acetyltransferase: FGM00_10115.
* Propanoyl-CoA <=> 2-Methylacetoacetyl-CoA. Propanoyl-CoA + Acetyl-CoA <=> CoA + 2-Methylacetoacetyl-CoA (R00927, EC 2.3.1.16). Catalysed by acetyl-CoA acyltransferase: FGM00_09825.
* Fumarate <=> L-Aspartate. L-Aspartate <=> Fumarate + Ammonia (R00490, EC 4.3.1.1). Catalysed by aspartate ammonia-lyase: aspA (FGM00_11100).
* L-Glutamate <=> L-Glutamine. L-Glutamine + H2O <=> L-Glutamate + Ammonia (R00256, EC 3.5.1.2, 6.3.5.5). Catalysed by glutaminase: FGM00_04505; carbamoyl-phosphate synthase large subunit: carB; carbamoyl-phosphate synthase small subunit: carA.
* 2-Oxoglutaramate <=> 2-Oxoglutarate. 2-Oxoglutaramate + H2O <=> 2-Oxoglutarate + Ammonia (R00269, EC 3.5.1.3). Catalysed by omega-amidase: FGM00_19205.
* L-Glutamate <=> D-Glutamate (R00260, EC 5.1.1.3). Catalysed by glutamate racemase: murI (FGM00_01920).
* 2-Oxoglutarate <=> L-Glutamate. 2 L-Glutamate + NADP+ <=> L-Glutamine + 2-Oxoglutarate + NADPH + H+ (R00114, EC 1.4.1.13). Catalysed by glutamate synthase (NADPH) large chain: gltB; glutamate synthase (NADPH) small chain: FGM00_01735.
* L-Glutamate <=> (S)-1-Pyrroline-5-carboxylate. (S)-1-Pyrroline-5-carboxylate + NAD+ + 2 H2O <=> L-Glutamate + NADH + H+ (R00707, EC 1.2.1.88). Catalysed by 1-pyrroline-5-carboxylate dehydrogenase: pruA.
* (4R)-4-Hydroxy-2-oxoglutarate <=> L-erythro-4-Hydroxyglutamate. L-erythro-4-Hydroxyglutamate + 2-Oxoglutarate <=> (4R)-4-Hydroxy-2-oxoglutarate + L-Glutamate (R05052, EC 2.6.1.1). Catalysed by aspartate aminotransferase: FGM00_02895, FGM00_03165.
* L-erythro-4-Hydroxyglutamate <=> L-1-Pyrroline-3-hydroxy-5-carboxylate. L-1-Pyrroline-3-hydroxy-5-carboxylate + NAD+ + 2 H2O <=> L-erythro-4-Hydroxyglutamate + NADH + H+ (R04444, EC 1.2.1.88). Catalysed by 1-pyrroline-5-carboxylate dehydrogenase: pruA.
* L-erythro-4-Hydroxyglutamate <=> L-1-Pyrroline-3-hydroxy-5-carboxylate. L-1-Pyrroline-3-hydroxy-5-carboxylate + NADP+ + 2 H2O <=> L-erythro-4-Hydroxyglutamate + NADPH + H+ (R04445, EC 1.2.1.88). Catalysed by 1-pyrroline-5-carboxylate dehydrogenase: pruA.
* L-erythro-4-Hydroxyglutamate <=> L-4-Hydroxyglutamate semialdehyde. L-erythro-4-Hydroxyglutamate + NADH + H+ <=> L-4-Hydroxyglutamate semialdehyde + NAD+ + H2O (R05051, EC 1.2.1.88). Catalysed by 1-pyrroline-5-carboxylate dehydrogenase: pruA.
* Hydroxypyruvate <=> 2-Hydroxy-3-oxopropanoate (R01394, EC 5.3.1.22). Catalysed by hydroxypyruvate isomerase: FGM00_03860.
* Glycine <=> L-2-Amino-3-oxobutanoic acid. Acetyl-CoA + Glycine <=> CoA + L-2-Amino-3-oxobutanoic acid (R00371, EC 2.3.1.29). Catalysed by glycine C-acetyltransferase: FGM00_08540, kbl (FGM00_18690).
* Glycine <=> L-Threonine. L-Threonine <=> Glycine + Acetaldehyde (R00751, EC 4.1.2.48). Catalysed by threonine aldolase: FGM00_08565.
* alpha-Aminopropiononitrile <=> Alanine. alpha-Aminopropiononitrile + 2 H2O <=> Alanine + Ammonia (R03542, EC 3.5.5.1). Catalysed by nitrilase: FGM00_00415, FGM00_16040.
* gamma-Amino-gamma-cyanobutanoate <=> Glutamate. gamma-Amino-gamma-cyanobutanoate + 2 H2O <=> Glutamate + Ammonia (R01887, EC 3.5.5.1). Catalysed by nitrilase: FGM00_00415, FGM00_16040.
* Acetate <=> Acetyl adenylate. ATP + Acetate <=> Diphosphate + Acetyl adenylate (R00316, EC 6.2.1.1). Catalysed by acetyl-CoA synthetase: acs.
* Acetyl adenylate <=> Acetyl-CoA. Acetyl adenylate + CoA <=> AMP + Acetyl-CoA (R00236, EC 6.2.1.1). Catalysed by acetyl-CoA synthetase: acs.
* alpha-D-Ribose 1,2-cyclic phosphate 5-phosphate <=> D-Ribose 1,5-bisphosphate. alpha-D-Ribose 1,2-cyclic phosphate 5-phosphate + H2O <=> D-Ribose 1,5-bisphosphate (R10205, EC 3.1.4.55). Catalysed by phosphoribosyl 1,2-cyclic phosphate phosphodiesterase: FGM00_08455.
* Pyruvate <=> Acetyl-CoA. Pyruvate + CoA + NAD+ <=> Acetyl-CoA + CO2 + NADH + H+ (R00209, EC 1.2.1.104). Catalysed by pyruvate dehydrogenase E1 component subunit alpha: pdhA (FGM00_01865); pyruvate dehydrogenase E1 component subunit beta: FGM00_02020; dihydrolipoyl dehydrogenase: lpdA; pyruvate dehydrogenase E2 component (dihydrolipoyllysine-residue acetyltransferase): FGM00_01870.
* Pyruvate <=> L-Cysteine. L-Cysteine + H2O <=> Hydrogen sulfide + Pyruvate + Ammonia (R00782, EC 4.4.1.13). Catalysed by cysteine-S-conjugate beta-lyase: FGM00_06405, FGM00_19070.
* L-Cystine <=> Thiocysteine. L-Cystine + H2O <=> Pyruvate + Ammonia + Thiocysteine (R02408, EC 4.4.1.13). Catalysed by cysteine-S-conjugate beta-lyase: FGM00_06405, FGM00_19070.
* L-Cysteate <=> 3-Sulfopyruvate. L-Cysteate + 2-Oxoglutarate <=> 3-Sulfopyruvate + L-Glutamate (R02433, EC 2.6.1.1). Catalysed by aspartate aminotransferase: FGM00_02895, FGM00_03165.
* D-Alanine <=> D-Alanyl-D-alanine. ATP + 2 D-Alanine <=> ADP + Orthophosphate + D-Alanyl-D-alanine (R01150, EC 6.3.2.4). Catalysed by D-alanine-D-alanine ligase: FGM00_03335.
* L-Cysteine <=> D-Cysteine (R00903, EC 5.1.1.10). Catalysed by amino-acid racemase: FGM00_03205.
* 3-Sulfinylpyruvate <=> 3-Sulfino-L-alanine. 3-Sulfino-L-alanine + 2-Oxoglutarate <=> 3-Sulfinylpyruvate + L-Glutamate (R02619, EC 2.6.1.1). Catalysed by aspartate aminotransferase: FGM00_02895, FGM00_03165.
* L-Cysteine + [Enzyme]-cysteine <=> [Enzyme]-S-sulfanylcysteine. [Enzyme]-cysteine + L-Cysteine <=> [Enzyme]-S-sulfanylcysteine + L-Alanine (R07460, EC 2.8.1.7). Catalysed by cysteine desulfurase: FGM00_10435, FGM00_10620.
* Mercaptopyruvate <=> L-Cysteine. L-Cysteine + 2-Oxoglutarate <=> Mercaptopyruvate + Glutamate (R00896, EC 2.6.1.1). Catalysed by aspartate aminotransferase: FGM00_02895, FGM00_03165.
* Phosphoenolpyruvate <=> Pyruvate. Nucleoside triphosphate + Pyruvate <=> NDP + Phosphoenolpyruvate (R02320, EC 2.7.1.40). Catalysed by pyruvate kinase: pyk.
* 2-Oxoglutarate <=> Succinyl-CoA. 2-Oxoglutarate + CoA + NAD+ <=> Succinyl-CoA + CO2 + NADH + H+ (R08549, EC 1.2.1.105). Catalysed by 2-oxoglutarate dehydrogenase E1 component: FGM00_14575; dihydrolipoyl dehydrogenase: lpdA; 2-oxoglutarate dehydrogenase E2 component (dihydrolipoamide succinyltransferase): FGM00_03775, odhB.
* D-Glutamate <=> D-Glutamine. D-Glutamine + H2O <=> D-Glutamate + Ammonia (R01579, EC 3.5.1.2). Catalysed by glutaminase: FGM00_04505.
* L-Glutamine <=> D-Glutamine (R00579, EC 5.1.1.10). Catalysed by amino-acid racemase: FGM00_03205.
* 2-Methylpropanoyl-CoA <=> 2-Methylprop-2-enoyl-CoA. 2-Methylpropanoyl-CoA + Acceptor <=> 2-Methylprop-2-enoyl-CoA + Reduced acceptor (R02661, EC 1.3.8.7). Catalysed by acyl-CoA dehydrogenase: FGM00_12435.
* (9Z,12Z,15Z)-Octadecatrienoic acid <=> Phosphatidylcholine. Phosphatidylcholine + H2O <=> 1-Acyl-sn-glycero-3-phosphocholine + (9Z,12Z,15Z)-Octadecatrienoic acid (R07859, EC 3.1.1.4). Catalysed by phospholipase A1/A2: FGM00_04915, FGM00_13035.
* (9Z,12Z,15Z)-Octadecatrienoic acid <=> Phosphatidylcholine. Phosphatidylcholine + H2O <=> 2-Acyl-sn-glycero-3-phosphocholine + (9Z,12Z,15Z)-Octadecatrienoic acid (R07860, EC 3.1.1.32). Catalysed by phospholipase A1/A2: FGM00_04915, FGM00_13035.

Name of this pathway: Metabolic pathways - Aggregatimonas sangjinii
KEGG pathway asag01100
